Lactobacillus brevis subsp. gravesensis ATCC 27305 (Tjmoutinho/Lactobacillus): Valine, leucine and isoleucine biosynthesis
Organism: Levilactobacillus brevis subsp. gravesensis
7 reactions and 5 genes.
The model file names no subsystems; reactions are grouped by the subsystem or pathway that their identifiers have in BiGG, VMH, KEGG or MetaCyc, so a group may be only a fragment of its pathway.

- H2O + Acetyl-CoA + 3-Methyl-2-oxobutanoate => CoA + H+ + 2-Isopropylmalate in the cytosol. acetyl-CoA:3-methyl-2-oxobutanoate C-acetyltransferase (thioester-hydrolysing, carboxymethyl-forming) (EC 2.3.3.13, 4.1.3.12), encoded by 525310_._3_._peg_._788.
- 2-Isopropylmalate <=> H2O + 2-Isopropylmaleate in the cytosol. 2-Isopropylmalate hydro-lyase (EC 4.2.1.33), encoded by 525310_._3_._peg_._791 or 525310_._3_._peg_._790 or (525310_._3_._peg_._790 and 525310_._3_._peg_._791).
- 3-Isopropylmalate <=> H2O + 2-Isopropylmaleate in the cytosol. 3-Isopropylmalate hydro-lyase (EC 4.2.1.33), encoded by 525310_._3_._peg_._791 or 525310_._3_._peg_._790 or (525310_._3_._peg_._790 and 525310_._3_._peg_._791).
- NAD + 3-Isopropylmalate <=> NADH + H+ + 2-isopropyl-3-oxosuccinate in the cytosol. 3-Isopropylmalate:NAD+ oxidoreductase (EC 1.1.1.85), encoded by 525310_._3_._peg_._789 or 525310_._3_._peg_._789.
- H+ + 2-isopropyl-3-oxosuccinate => CO2 + 4MOP in the cytosol. 2-Oxo-4-methyl-3-carboxypentanoate decarboxylation, encoded by 525310_._3_._peg_._789.
- 2,3-Dihydroxy-3-methylvalerate => H2O + 3MOP in the cytosol. (R)-2,3-Dihydroxy-3-methylpentanoate hydro-lyase (EC 4.2.1.9), encoded by 525310_._3_._peg_._1461.
- NADH + CO2 + 2-Oxobutyrate <=> NAD + D-erythro-3-Methylmalate in the cytosol. (2R,3S)-3-methylmalate:NAD+ oxidoreductase (EC 1.1.1.85), encoded by 525310_._3_._peg_._789.

Genes: 525310_._3_._peg_._788, 525310_._3_._peg_._791, 525310_._3_._peg_._790, 525310_._3_._peg_._789, 525310_._3_._peg_._1461